Organism: Caenorhabditis elegans
Category: Metabolic

Summary
A triglyceride (TG, triacylglycerol, TAG, or triacylglyceride) is an ester derived from glycerol and three fatty acids. Triglycerides are the main constituents of body fat in humans and other animals, as well as vegetable fat (Wikipedia). De novo biosynthesis of triglycerides is also known as the phosphatidic acid pathway. All membrane-localized enzymes are coloured dark green in the image. First, dihydroxyacetone phosphate (or glycerone phosphate) from glycolysis is used by the cytoplasmic enzyme glycerol-3-phosphate dehydrogenase [NAD(+)] to synthesize sn-glycerol 3-phosphate. Second, the mitochondrial outer membrane enzyme glycerol-3-phosphate acyltransferase esterifies an acyl-group to the sn-1 position of sn-glycerol 3-phosphate to form 1-acyl-sn-glycerol 3-phosphate (lysophosphatidic acid or LPA). The next three steps are localized to the endoplasmic reticulum membrane. The enzyme 1-acyl-sn-glycerol-3-phosphate acyltransferase converts LPA into phosphatidic acid (1,2-diacyl-sn-glycerol 3-phosphate) by esterifying an acyl-group to the sn-2 position of the glycerol backbone. Next, phosphatidate phosphatase catalyzes the conversion of phosphatidic acid into diacylglycerol. Last, the enzyme diacylglycerol O-acyltransferase synthesizes triacylglycerol from diacylglycerol and a fatty acyl-CoA.

Reactions
1. NADH + Dihydroxyacetone phosphate + Hydrogen Ion => NAD + Glycerol 3-phosphate; enzyme: Glycerol-3-phosphate dehydrogenase [NAD(+)], cytoplasmic (gpdh-2)
2. Isopentadecanoyl-CoA + Glycerol 3-phosphate => Coenzyme A + LPA(i-15:0/0:0); enzyme: Probable glycerol-3-phosphate acyltransferase, mitochondrial (acl-6)
3. Transport: LPA(i-15:0/0:0) [Mitochondrial Outer Membrane] => LPA(i-15:0/0:0) [Endoplasmic Reticulum Membrane]
4. LPA(i-15:0/0:0) + Meadoyl-CoA => Coenzyme A + PA(i-15:0/20:3(5Z,8Z,11Z)); enzyme: Putative 1-acyl-sn-glycerol-3-phosphate acyltransferase acl-1 (acl-1)
5. Water + PA(i-15:0/20:3(5Z,8Z,11Z)) => DG(i-15:0/20:3(5Z,8Z,11Z)/0:0) + Phosphate; enzyme: LiPIN (Mammalian lipodystrophy associated) homolog (lpin-1)
6. DG(i-15:0/20:3(5Z,8Z,11Z)/0:0) + Arachidonyl-CoA => Coenzyme A + TG(i-15:0/20:3(5Z,8Z,11Z)/20:4(5Z,8Z,11Z,14Z)); enzyme: O-acyltransferase (mboa-2)

Linked pathways
Glycolysis via Dihydroxyacetone phosphate

Proteins
Probable glycerol-3-phosphate dehydrogenase 2 (gpdh-2, P34517); O-acyltransferase (mboa-2, Q9NCE1); LiPIN (Mammalian lipodystrophy associated) homolog (lpin-1, Q9XXT5); Putative 1-acyl-sn-glycerol-3-phosphate acyltransferase acl-1 (acl-1, Q93841); Probable glycerol-3-phosphate acyltransferase, mitochondrial (acl-6, Q22949)

Metabolites
Arachidonyl-CoA; Coenzyme A; DG(i-15:0/20:3(5Z,8Z,11Z)/0:0); Dihydroxyacetone phosphate; Glycerol 3-phosphate; Hydrogen Ion; Isopentadecanoyl-CoA; LPA(i-15:0/0:0); Meadoyl-CoA; NAD; NADH; PA(i-15:0/20:3(5Z,8Z,11Z)); Phosphate; TG(i-15:0/20:3(5Z,8Z,11Z)/20:4(5Z,8Z,11Z,14Z)); Water

Pathway: De Novo Triacylglycerol Biosynthesis TG(i-15:0/20:3(5Z,8Z,11Z)/20:4(5Z,8Z,11Z,14Z)) (SMP0085711, PW086730)